One subsystem of AGORA2 Helicobacter pylori GAM119Bi, a genome-scale metabolic model of Helicobacter pylori GAM119Bi, version 2.01: 4 reactions and 5 genes.
Reactions are grouped by the subsystem they have in other AGORA2 strains.

- 2 Aryl thiol + Hydroperoxide <-> H2O + alcohol + Oxidized thiol-containing reductant (R-S-S-R) in the cytoplasm. thiol-containing-reductant:hydroperoxide oxidoreductase, encoded by WP_000412959.1.
- Acetoacetate + Coenzyme M + NADP+ <-> CO2 + NADPH + 2-(2-Oxopropylthio)ethanesulfonate in the cytoplasm. 2-mercaptoethanesulfonate,acetoacetate:NADP+ oxidoreductase, encoded by WP_001881291.1.
- H+ + NADPH + Oxidized thioredoxin <-> NADP+ + Reduced thioredoxin in the cytoplasm. Thioredoxin reductase (EC 1.8.1.9), encoded by HMPREF1400_RS05355. MetaNetX MNXR84310.
- 2 Reduced glutathione + thiosulfate(2-) <-> Oxidized glutathione + Hydrogen sulfide + Sulfite in the cytoplasm. Thiosulfate thiol sulfurtransferase, encoded by HMPREF1400_RS05495 or HMPREF1400_RS03055. MetaNetX MNXR84885.

Subsystem: Sulfur metabolism